# Metabolic pathways - Haliovirga abyssi (part 1 of 4)
KEGG pathway haby01100
Organism: Haliovirga abyssi (Prokaryotes > Bacteria > Fusobacteriota > Haliovirga)
Genes are placed on KEGG's reference pathway by orthology. The organism may not use every step.
Class: Pathway map

Fatty acid biosynthesis, elongation (module M00083, complete in this genome)
(1) Acetyl-[acyl-carrier protein] + Malonyl-[acyl-carrier protein] <=> Acetoacetyl-[acp]. Acetyl-[acyl-carrier protein] + Malonyl-[acyl-carrier protein] <=> Acetoacetyl-[acp] + CO2 + Acyl-carrier protein (R04355, EC 2.3.1.179). Catalysed by 3-oxoacyl-[acyl-carrier-protein] synthase II: HLVA_09530.
(2) Acetoacetyl-[acp] <=> (3R)-3-Hydroxybutanoyl-[acyl-carrier protein]. (3R)-3-Hydroxybutanoyl-[acyl-carrier protein] + NADP+ <=> Acetoacetyl-[acp] + NADPH + H+ (R04533, EC 1.1.1.100). Catalysed by 3-oxoacyl-[acyl-carrier protein] reductase: HLVA_09500.
(3) (3R)-3-Hydroxybutanoyl-[acyl-carrier protein] <=> But-2-enoyl-[acyl-carrier protein]. (3R)-3-Hydroxybutanoyl-[acyl-carrier protein] <=> But-2-enoyl-[acyl-carrier protein] + H2O (R04428, EC 4.2.1.59). Catalysed by 3-hydroxyacyl-[acyl-carrier-protein] dehydratase: fabZ (HLVA_09120).
(4) But-2-enoyl-[acyl-carrier protein] <=> Butyryl-[acp]. Butyryl-[acp] + NAD+ <=> But-2-enoyl-[acyl-carrier protein] + NADH + H+ (R04429, EC 1.3.1.9). Catalysed by enoyl-[acyl-carrier protein] reductase II: HLVA_09480.
(5) Butyryl-[acp] + Malonyl-[acyl-carrier protein] <=> 3-Oxohexanoyl-[acp]. Butyryl-[acp] + Malonyl-[acyl-carrier protein] <=> 3-Oxohexanoyl-[acp] + CO2 + Acyl-carrier protein (R04952, EC 2.3.1.179). Catalysed by 3-oxoacyl-[acyl-carrier-protein] synthase II: HLVA_09530.
(6) 3-Oxohexanoyl-[acp] <=> (3R)-3-Hydroxyhexanoyl-[acyl-carrier protein]. (3R)-3-Hydroxyhexanoyl-[acyl-carrier protein] + NADP+ <=> 3-Oxohexanoyl-[acp] + NADPH + H+ (R04953, EC 1.1.1.100). Catalysed by 3-oxoacyl-[acyl-carrier protein] reductase: HLVA_09500.
(7) (3R)-3-Hydroxyhexanoyl-[acyl-carrier protein] <=> trans-Hex-2-enoyl-[acp]. (3R)-3-Hydroxyhexanoyl-[acyl-carrier protein] <=> trans-Hex-2-enoyl-[acp] + H2O (R04954, EC 4.2.1.59). Catalysed by 3-hydroxyacyl-[acyl-carrier-protein] dehydratase: fabZ.
(8) trans-Hex-2-enoyl-[acp] <=> Hexanoyl-[acp]. Hexanoyl-[acp] + NAD+ <=> trans-Hex-2-enoyl-[acp] + NADH + H+ (R04955, EC 1.3.1.9). Catalysed by enoyl-[acyl-carrier protein] reductase II: HLVA_09480.
(9) Hexanoyl-[acp] + Malonyl-[acyl-carrier protein] <=> 3-Oxooctanoyl-[acp]. Hexanoyl-[acp] + Malonyl-[acyl-carrier protein] <=> 3-Oxooctanoyl-[acp] + CO2 + Acyl-carrier protein (R04957, EC 2.3.1.179). Catalysed by 3-oxoacyl-[acyl-carrier-protein] synthase II: HLVA_09530.
(10) 3-Oxooctanoyl-[acp] <=> (3R)-3-Hydroxyoctanoyl-[acyl-carrier protein]. (3R)-3-Hydroxyoctanoyl-[acyl-carrier protein] + NADP+ <=> 3-Oxooctanoyl-[acp] + NADPH + H+ (R04536, EC 1.1.1.100). Catalysed by 3-oxoacyl-[acyl-carrier protein] reductase: HLVA_09500.
(11) (3R)-3-Hydroxyoctanoyl-[acyl-carrier protein] <=> trans-Oct-2-enoyl-[acp]. (3R)-3-Hydroxyoctanoyl-[acyl-carrier protein] <=> trans-Oct-2-enoyl-[acp] + H2O (R04537, EC 4.2.1.59). Catalysed by 3-hydroxyacyl-[acyl-carrier-protein] dehydratase: fabZ.
(12) trans-Oct-2-enoyl-[acp] <=> Octanoyl-[acp]. Octanoyl-[acp] + NAD+ <=> trans-Oct-2-enoyl-[acp] + NADH + H+ (R04958, EC 1.3.1.9). Catalysed by enoyl-[acyl-carrier protein] reductase II: HLVA_09480.
(13) Octanoyl-[acp] + Malonyl-[acyl-carrier protein] <=> 3-Oxodecanoyl-[acp]. Octanoyl-[acp] + Malonyl-[acyl-carrier protein] <=> 3-Oxodecanoyl-[acp] + CO2 + Acyl-carrier protein (R04960, EC 2.3.1.179). Catalysed by 3-oxoacyl-[acyl-carrier-protein] synthase II: HLVA_09530.
(14) 3-Oxodecanoyl-[acp] <=> (3R)-3-Hydroxydecanoyl-[acyl-carrier protein]. (3R)-3-Hydroxydecanoyl-[acyl-carrier protein] + NADP+ <=> 3-Oxodecanoyl-[acp] + NADPH (R04534, EC 1.1.1.100). Catalysed by 3-oxoacyl-[acyl-carrier protein] reductase: HLVA_09500.
(15) (3R)-3-Hydroxydecanoyl-[acyl-carrier protein] <=> trans-Dec-2-enoyl-[acp]. (3R)-3-Hydroxydecanoyl-[acyl-carrier protein] <=> trans-Dec-2-enoyl-[acp] + H2O (R04535, EC 4.2.1.59). Catalysed by 3-hydroxyacyl-[acyl-carrier-protein] dehydratase: fabZ.
(16) trans-Dec-2-enoyl-[acp] <=> Decanoyl-[acp]. Decanoyl-[acp] + NAD+ <=> trans-Dec-2-enoyl-[acp] + NADH + H+ (R04961, EC 1.3.1.9). Catalysed by enoyl-[acyl-carrier protein] reductase II: HLVA_09480.
(17) Decanoyl-[acp] + Malonyl-[acyl-carrier protein] <=> 3-Oxododecanoyl-[acp]. Decanoyl-[acp] + Malonyl-[acyl-carrier protein] <=> 3-Oxododecanoyl-[acp] + CO2 + Acyl-carrier protein (R04963, EC 2.3.1.179). Catalysed by 3-oxoacyl-[acyl-carrier-protein] synthase II: HLVA_09530.
(18) 3-Oxododecanoyl-[acp] <=> (3R)-3-Hydroxydodecanoyl-[acyl-carrier protein]. (3R)-3-Hydroxydodecanoyl-[acyl-carrier protein] + NADP+ <=> 3-Oxododecanoyl-[acp] + NADPH + H+ (R04964, EC 1.1.1.100). Catalysed by 3-oxoacyl-[acyl-carrier protein] reductase: HLVA_09500.
(19) (3R)-3-Hydroxydodecanoyl-[acyl-carrier protein] <=> trans-Dodec-2-enoyl-[acp]. (3R)-3-Hydroxydodecanoyl-[acyl-carrier protein] <=> trans-Dodec-2-enoyl-[acp] + H2O (R04965, EC 4.2.1.59). Catalysed by 3-hydroxyacyl-[acyl-carrier-protein] dehydratase: fabZ.
(20) trans-Dodec-2-enoyl-[acp] <=> Dodecanoyl-[acyl-carrier protein]. Dodecanoyl-[acyl-carrier protein] + NAD+ <=> trans-Dodec-2-enoyl-[acp] + NADH + H+ (R04724, EC 1.3.1.9). Catalysed by enoyl-[acyl-carrier protein] reductase II: HLVA_09480.
(21) Dodecanoyl-[acyl-carrier protein] + Malonyl-[acyl-carrier protein] <=> 3-Oxotetradecanoyl-[acp]. Dodecanoyl-[acyl-carrier protein] + Malonyl-[acyl-carrier protein] <=> 3-Oxotetradecanoyl-[acp] + CO2 + Acyl-carrier protein (R04726, EC 2.3.1.179). Catalysed by 3-oxoacyl-[acyl-carrier-protein] synthase II: HLVA_09530.
(22) 3-Oxotetradecanoyl-[acp] <=> (3R)-3-Hydroxytetradecanoyl-[acyl-carrier protein]. (3R)-3-Hydroxytetradecanoyl-[acyl-carrier protein] + NADP+ <=> 3-Oxotetradecanoyl-[acp] + NADPH + H+ (R04566, EC 1.1.1.100). Catalysed by 3-oxoacyl-[acyl-carrier protein] reductase: HLVA_09500.
(23) (3R)-3-Hydroxytetradecanoyl-[acyl-carrier protein] <=> trans-Tetradec-2-enoyl-[acp]. (3R)-3-Hydroxytetradecanoyl-[acyl-carrier protein] <=> trans-Tetradec-2-enoyl-[acp] + H2O (R04568, EC 4.2.1.59). Catalysed by 3-hydroxyacyl-[acyl-carrier-protein] dehydratase: fabZ.
(24) trans-Tetradec-2-enoyl-[acp] <=> Tetradecanoyl-[acp]. Tetradecanoyl-[acp] + NAD+ <=> trans-Tetradec-2-enoyl-[acp] + NADH + H+ (R04966, EC 1.3.1.9). Catalysed by enoyl-[acyl-carrier protein] reductase II: HLVA_09480.
(25) Tetradecanoyl-[acp] + Malonyl-[acyl-carrier protein] <=> 3-Oxohexadecanoyl-[acp]. Tetradecanoyl-[acp] + Malonyl-[acyl-carrier protein] <=> 3-Oxohexadecanoyl-[acp] + CO2 + Acyl-carrier protein (R04968, EC 2.3.1.179). Catalysed by 3-oxoacyl-[acyl-carrier-protein] synthase II: HLVA_09530.
(26) 3-Oxohexadecanoyl-[acp] <=> (3R)-3-Hydroxypalmitoyl-[acyl-carrier protein]. (3R)-3-Hydroxypalmitoyl-[acyl-carrier protein] + NADP+ <=> 3-Oxohexadecanoyl-[acp] + NADPH + H+ (R04543, EC 1.1.1.100). Catalysed by 3-oxoacyl-[acyl-carrier protein] reductase: HLVA_09500.
(27) (3R)-3-Hydroxypalmitoyl-[acyl-carrier protein] <=> trans-Hexadec-2-enoyl-[acp]. (3R)-3-Hydroxypalmitoyl-[acyl-carrier protein] <=> trans-Hexadec-2-enoyl-[acp] + H2O (R04544, EC 4.2.1.59). Catalysed by 3-hydroxyacyl-[acyl-carrier-protein] dehydratase: fabZ.
(28) trans-Hexadec-2-enoyl-[acp] <=> Hexadecanoyl-[acp]. Hexadecanoyl-[acp] + NAD+ <=> trans-Hexadec-2-enoyl-[acp] + NADH + H+ (R04969, EC 1.3.1.9). Catalysed by enoyl-[acyl-carrier protein] reductase II: HLVA_09480.

Valine/isoleucine biosynthesis, pyruvate => valine / 2-oxobutanoate => isoleucine (module M00019, complete in this genome)
(1) Pyruvate <=> (S)-2-Acetolactate. (S)-2-Acetolactate + CO2 <=> 2 Pyruvate (R00226, EC 2.2.1.6). Catalysed by acetolactate synthase I/II/III large subunit: ilvB (HLVA_01570); acetolactate synthase I/III small subunit: HLVA_01580.
(2) (S)-2-Acetolactate <=> 3-Hydroxy-3-methyl-2-oxobutanoic acid (R05071, EC 1.1.1.86). Catalysed by ketol-acid reductoisomerase: ilvC (HLVA_01590).
(3) 3-Hydroxy-3-methyl-2-oxobutanoic acid => (R)-2,3-Dihydroxy-3-methylbutanoate. (R)-2,3-Dihydroxy-3-methylbutanoate + NADP+ <=> 3-Hydroxy-3-methyl-2-oxobutanoic acid + NADPH + H+ (R04440, EC 1.1.1.86). Catalysed by ketol-acid reductoisomerase: ilvC.
Alternative to steps 2-3: (S)-2-Acetolactate => (R)-2,3-Dihydroxy-3-methylbutanoate. (R)-2,3-Dihydroxy-3-methylbutanoate + NADP+ <=> (S)-2-Acetolactate + NADPH + H+ (R04439, EC 1.1.1.86). Catalysed by ketol-acid reductoisomerase: ilvC.
(4) (R)-2,3-Dihydroxy-3-methylbutanoate <=> 3-Methyl-2-oxobutanoic acid. (R)-2,3-Dihydroxy-3-methylbutanoate <=> 3-Methyl-2-oxobutanoic acid + H2O (R04441, EC 4.2.1.9). Catalysed by dihydroxy-acid dehydratase: ilvD (HLVA_11390).
(5) 3-Methyl-2-oxobutanoic acid <=> L-Valine. L-Valine + 2-Oxoglutarate <=> 3-Methyl-2-oxobutanoic acid + L-Glutamate (R01214, EC 2.6.1.42). Catalysed by branched-chain amino acid aminotransferase: HLVA_18420.
(6) New starting compound: 2-Oxobutanoate <=> (S)-2-Aceto-2-hydroxybutanoate. Pyruvate + 2-Oxobutanoate <=> (S)-2-Aceto-2-hydroxybutanoate + CO2 (R08648, EC 2.2.1.6). Catalysed by acetolactate synthase I/II/III large subunit: ilvB; acetolactate synthase I/III small subunit: HLVA_01580.
(7) (S)-2-Aceto-2-hydroxybutanoate <=> (R)-3-Hydroxy-3-methyl-2-oxopentanoate (R05069, EC 1.1.1.86). Catalysed by ketol-acid reductoisomerase: ilvC.
(8) (R)-3-Hydroxy-3-methyl-2-oxopentanoate => (R)-2,3-Dihydroxy-3-methylpentanoate. (R)-2,3-Dihydroxy-3-methylpentanoate + NADP+ <=> (R)-3-Hydroxy-3-methyl-2-oxopentanoate + NADPH + H+ (R05068, EC 1.1.1.86). Catalysed by ketol-acid reductoisomerase: ilvC.
(9) (R)-2,3-Dihydroxy-3-methylpentanoate <=> (S)-3-Methyl-2-oxopentanoic acid. (R)-2,3-Dihydroxy-3-methylpentanoate <=> (S)-3-Methyl-2-oxopentanoic acid + H2O (R05070, EC 4.2.1.9). Catalysed by dihydroxy-acid dehydratase: ilvD.
(10) (S)-3-Methyl-2-oxopentanoic acid <=> L-Isoleucine. L-Isoleucine + 2-Oxoglutarate <=> (S)-3-Methyl-2-oxopentanoic acid + L-Glutamate (R02199, EC 2.6.1.42). Catalysed by branched-chain amino acid aminotransferase: HLVA_18420.

Histidine biosynthesis, PRPP => histidine (module M00026, complete in this genome)
(1) 5-Phospho-alpha-D-ribose 1-diphosphate <=> 1-(5-Phospho-D-ribosyl)-ATP. 1-(5-Phospho-D-ribosyl)-ATP + Diphosphate <=> ATP + 5-Phospho-alpha-D-ribose 1-diphosphate (R01071, EC 2.4.2.17). Catalysed by ATP phosphoribosyltransferase: hisG2 (HLVA_01270); ATP phosphoribosyltransferase regulatory subunit: hisZ (HLVA_01260).
(2) 1-(5-Phospho-D-ribosyl)-ATP <=> Phosphoribosyl-AMP. 1-(5-Phospho-D-ribosyl)-ATP + H2O <=> Phosphoribosyl-AMP + Diphosphate (R04035, EC 3.6.1.31). Catalysed by phosphoribosyl-AMP cyclohydrolase / phosphoribosyl-ATP pyrophosphohydrolase: hisI (HLVA_20340).
(3) Phosphoribosyl-AMP <=> 5-(5-Phospho-D-ribosylaminoformimino)-1-(5-phosphoribosyl)-imidazole-4-carboxamide. Phosphoribosyl-AMP + H2O <=> 5-(5-Phospho-D-ribosylaminoformimino)-1-(5-phosphoribosyl)-imidazole-4-carboxamide (R04037, EC 3.5.4.19). Catalysed by phosphoribosyl-AMP cyclohydrolase / phosphoribosyl-ATP pyrophosphohydrolase: hisI.
(4) 5-(5-Phospho-D-ribosylaminoformimino)-1-(5-phosphoribosyl)-imidazole-4-carboxamide <=> N-(5'-Phospho-D-1'-ribulosylformimino)-5-amino-1-(5''-phospho-D-ribosyl)-4-imidazolecarboxamide (R04640, EC 5.3.1.16). Catalysed by phosphoribosylformimino-5-aminoimidazole carboxamide ribotide isomerase: hisA (HLVA_20540).
(5) N-(5'-Phospho-D-1'-ribulosylformimino)-5-amino-1-(5''-phospho-D-ribosyl)-4-imidazolecarboxamide <=> D-erythro-1-(Imidazol-4-yl)glycerol 3-phosphate. N-(5'-Phospho-D-1'-ribulosylformimino)-5-amino-1-(5''-phospho-D-ribosyl)-4-imidazolecarboxamide + L-Glutamine <=> D-erythro-1-(Imidazol-4-yl)glycerol 3-phosphate + 1-(5'-Phosphoribosyl)-5-amino-4-imidazolecarboxamide + L-Glutamate (R04558, EC 4.3.2.10). Catalysed by imidazole glycerol-phosphate synthase subunit HisF: hisF (HLVA_20350); imidazole glycerol-phosphate synthase subunit HisH: hisH (HLVA_17410).
(6) D-erythro-1-(Imidazol-4-yl)glycerol 3-phosphate <=> 3-(Imidazol-4-yl)-2-oxopropyl phosphate. D-erythro-1-(Imidazol-4-yl)glycerol 3-phosphate <=> 3-(Imidazol-4-yl)-2-oxopropyl phosphate + H2O (R03457, EC 4.2.1.19). Catalysed by imidazoleglycerol-phosphate dehydratase: hisB (HLVA_12560).
(7) 3-(Imidazol-4-yl)-2-oxopropyl phosphate <=> L-Histidinol phosphate. L-Histidinol phosphate + 2-Oxoglutarate <=> 3-(Imidazol-4-yl)-2-oxopropyl phosphate + L-Glutamate (R03243, EC 2.6.1.9). Catalysed by histidinol-phosphate aminotransferase: hisC_1 (HLVA_01280), hisC_2 (HLVA_01920).
(8) L-Histidinol phosphate <=> L-Histidinol. L-Histidinol phosphate + H2O <=> L-Histidinol + Orthophosphate (R03013, EC 3.1.3.15). Catalysed by histidinol-phosphatase (PHP family): HLVA_13770.
(9) L-Histidinol <=> L-Histidinal. L-Histidinol + NAD+ <=> L-Histidinal + NADH + H+ (R03012, EC 1.1.1.23). Catalysed by histidinol dehydrogenase: hisD (HLVA_14920).
(10) L-Histidinal <=> L-Histidine. L-Histidinal + H2O + NAD+ <=> L-Histidine + NADH + H+ (R01163, EC 1.1.1.23). Catalysed by histidinol dehydrogenase: hisD.

Glycolysis (Embden-Meyerhof pathway), glucose => pyruvate (module M00001, complete in this genome)
(1) alpha-D-Glucose <=> alpha-D-Glucose 6-phosphate. ATP + alpha-D-Glucose <=> ADP + alpha-D-Glucose 6-phosphate (R01786, EC 2.7.1.2). Catalysed by glucokinase: HLVA_04360.
(2) alpha-D-Glucose 6-phosphate <=> D-Fructose 6-phosphate (R13199, EC 5.3.1.9). Catalysed by glucose-6-phosphate isomerase: pgi (HLVA_20530).
(3) D-Fructose 6-phosphate <=> D-Fructose 1,6-bisphosphate. ATP + D-Fructose 6-phosphate <=> ADP + D-Fructose 1,6-bisphosphate (R00756, EC 2.7.1.11). Catalysed by 6-phosphofructokinase 1: pfkA (HLVA_11310).
(4) D-Fructose 1,6-bisphosphate <=> Glycerone phosphate + D-Glyceraldehyde 3-phosphate (R01068, EC 4.1.2.13). Catalysed by fructose-bisphosphate aldolase, class II: fbaA (HLVA_08070).
(5) Glycerone phosphate <=> D-Glyceraldehyde 3-phosphate. D-Glyceraldehyde 3-phosphate <=> Glycerone phosphate (R01015, EC 5.3.1.1). Catalysed by triosephosphate isomerase (TIM): tpiA (HLVA_07060).
(6) D-Glyceraldehyde 3-phosphate <=> 3-Phospho-D-glyceroyl phosphate. D-Glyceraldehyde 3-phosphate + Orthophosphate + NAD+ <=> 3-Phospho-D-glyceroyl phosphate + NADH + H+ (R01061, EC 1.2.1.12). Catalysed by glyceraldehyde 3-phosphate dehydrogenase (phosphorylating): HLVA_03570.
(7) 3-Phospho-D-glyceroyl phosphate <=> 3-Phospho-D-glycerate. ATP + 3-Phospho-D-glycerate <=> ADP + 3-Phospho-D-glyceroyl phosphate (R01512, EC 2.7.2.3). Catalysed by phosphoglycerate kinase: pgk (HLVA_03580).
(8) 3-Phospho-D-glycerate <=> 2-Phospho-D-glycerate. 2-Phospho-D-glycerate <=> 3-Phospho-D-glycerate (R01518, EC 5.4.2.12). Catalysed by 2,3-bisphosphoglycerate-independent phosphoglycerate mutase: gpmI (HLVA_07070).
(9) 2-Phospho-D-glycerate <=> Phosphoenolpyruvate. 2-Phospho-D-glycerate <=> Phosphoenolpyruvate + H2O (R00658, EC 4.2.1.11). Catalysed by enolase 1/2/3: eno (HLVA_18670), eno2 (HLVA_19180).
(10) Phosphoenolpyruvate <=> Pyruvate. ATP + Pyruvate <=> ADP + Phosphoenolpyruvate (R00200, EC 2.7.1.40). Catalysed by pyruvate kinase: pykF (HLVA_11300).

Lysine biosynthesis, DAP aminotransferase pathway, aspartate => lysine (module M00527, complete in this genome)
(1) L-Aspartate <=> 4-Phospho-L-aspartate. ATP + L-Aspartate <=> ADP + 4-Phospho-L-aspartate (R00480, EC 2.7.2.4). Catalysed by aspartate kinase: HLVA_03760.
(2) 4-Phospho-L-aspartate <=> L-Aspartate 4-semialdehyde. L-Aspartate 4-semialdehyde + Orthophosphate + NADP+ <=> 4-Phospho-L-aspartate + NADPH + H+ (R02291, EC 1.2.1.11). Catalysed by aspartate-semialdehyde dehydrogenase: asd (HLVA_03770).
(3) L-Aspartate 4-semialdehyde <=> (2S,4S)-4-Hydroxy-2,3,4,5-tetrahydrodipicolinate. L-Aspartate 4-semialdehyde + Pyruvate <=> (2S,4S)-4-Hydroxy-2,3,4,5-tetrahydrodipicolinate + H2O (R10147, EC 4.3.3.7). Catalysed by 4-hydroxy-tetrahydrodipicolinate synthase: dapA (HLVA_07520).
(4) (2S,4S)-4-Hydroxy-2,3,4,5-tetrahydrodipicolinate <=> 2,3,4,5-Tetrahydrodipicolinate. 2,3,4,5-Tetrahydrodipicolinate + NAD+ + H2O <=> (2S,4S)-4-Hydroxy-2,3,4,5-tetrahydrodipicolinate + NADH + H+ (R04198, EC 1.17.1.8). Catalysed by 4-hydroxy-tetrahydrodipicolinate reductase: dapB (HLVA_04640). Alternatively: 2,3,4,5-Tetrahydrodipicolinate + NADP+ + H2O <=> (2S,4S)-4-Hydroxy-2,3,4,5-tetrahydrodipicolinate + NADPH + H+ (R04199, EC 1.17.1.8). Catalysed by 4-hydroxy-tetrahydrodipicolinate reductase: dapB.
(5) 2,3,4,5-Tetrahydrodipicolinate <=> LL-2,6-Diaminoheptanedioate. LL-2,6-Diaminoheptanedioate + 2-Oxoglutarate <=> 2,3,4,5-Tetrahydrodipicolinate + L-Glutamate + H2O (R07613, EC 2.6.1.83). Catalysed by LL-diaminopimelate aminotransferase: HLVA_07540.
(6) LL-2,6-Diaminoheptanedioate <=> meso-2,6-Diaminoheptanedioate (R02735, EC 5.1.1.7). Catalysed by diaminopimelate epimerase: HLVA_10100.
(7) meso-2,6-Diaminoheptanedioate <=> L-Lysine. meso-2,6-Diaminoheptanedioate <=> L-Lysine + CO2 (R00451, EC 4.1.1.20). Catalysed by diaminopimelate decarboxylase: lysA (HLVA_07510).

Deoxyribonucleotide biosynthesis, ADP/GDP/CDP/UDP => dATP/dGTP/dCTP/dUTP (module M00053, complete in this genome)
(1) ADP <=> dADP. dADP + Thioredoxin disulfide + H2O <=> Thioredoxin + ADP (R02017, EC 1.17.4.1). Catalysed by ribonucleoside-diphosphate reductase alpha chain: HLVA_04230; ribonucleoside-diphosphate reductase beta chain: HLVA_04220.
(2) dADP <=> dATP. ATP + dADP <=> ADP + dATP (R01137, EC 2.7.4.6). Catalysed by nucleoside-diphosphate kinase: ndk (HLVA_07910).
(3) New starting compound: GDP <=> dGDP. dGDP + Thioredoxin disulfide + H2O <=> GDP + Thioredoxin (R02019, EC 1.17.4.1). Catalysed by ribonucleoside-diphosphate reductase alpha chain: HLVA_04230; ribonucleoside-diphosphate reductase beta chain: HLVA_04220.
(4) dGDP <=> dGTP. ATP + dGDP <=> ADP + dGTP (R01857, EC 2.7.4.6). Catalysed by nucleoside-diphosphate kinase: ndk.
(5) New starting compound: CDP <=> dCDP. dCDP + Thioredoxin disulfide + H2O <=> Thioredoxin + CDP (R02024, EC 1.17.4.1). Catalysed by ribonucleoside-diphosphate reductase alpha chain: HLVA_04230; ribonucleoside-diphosphate reductase beta chain: HLVA_04220.
(6) dCDP <=> dCTP. ATP + dCDP <=> ADP + dCTP (R02326, EC 2.7.4.6). Catalysed by nucleoside-diphosphate kinase: ndk.
(7) New starting compound: UDP <=> dUDP. dUDP + Thioredoxin disulfide + H2O <=> Thioredoxin + UDP (R02018, EC 1.17.4.1). Catalysed by ribonucleoside-diphosphate reductase alpha chain: HLVA_04230; ribonucleoside-diphosphate reductase beta chain: HLVA_04220.
(8) dUDP <=> dUTP. ATP + dUDP <=> ADP + dUTP (R02331, EC 2.7.4.6). Catalysed by nucleoside-diphosphate kinase: ndk.

PreQ1 biosynthesis, GTP => 7-Aminomethyl-7-deazaguanine (module M00988, complete in this genome)
(1) GTP <=> Formamidopyrimidine nucleoside triphosphate. GTP + H2O <=> Formamidopyrimidine nucleoside triphosphate (R00428, EC 3.5.4.16). Catalysed by GTP cyclohydrolase IA: folE (HLVA_05530).
(2) Formamidopyrimidine nucleoside triphosphate <=> 2,5-Diaminopyrimidine nucleoside triphosphate. Formamidopyrimidine nucleoside triphosphate + H2O <=> 2,5-Diaminopyrimidine nucleoside triphosphate + Formate (R05046, EC 3.5.4.16). Catalysed by GTP cyclohydrolase IA: folE.
(3) 2,5-Diaminopyrimidine nucleoside triphosphate <=> 2,5-Diamino-6-(5'-triphosphoryl-3',4'-trihydroxy-2'-oxopentyl)-amino-4-oxopyrimidine (R05048, EC 3.5.4.16). Catalysed by GTP cyclohydrolase IA: folE.
(4) 2,5-Diamino-6-(5'-triphosphoryl-3',4'-trihydroxy-2'-oxopentyl)-amino-4-oxopyrimidine <=> 7,8-Dihydroneopterin 3'-triphosphate. 7,8-Dihydroneopterin 3'-triphosphate + H2O <=> 2,5-Diamino-6-(5'-triphosphoryl-3',4'-trihydroxy-2'-oxopentyl)-amino-4-oxopyrimidine (R04639, EC 3.5.4.16). Catalysed by GTP cyclohydrolase IA: folE.
(5) 7,8-Dihydroneopterin 3'-triphosphate <=> 6-Carboxy-5,6,7,8-tetrahydropterin. 7,8-Dihydroneopterin 3'-triphosphate + H2O <=> 6-Carboxy-5,6,7,8-tetrahydropterin + Acetaldehyde + Triphosphate (R09959, EC 4.1.2.50). Catalysed by 6-pyruvoyltetrahydropterin/6-carboxytetrahydropterin synthase: HLVA_10170.
(6) 6-Carboxy-5,6,7,8-tetrahydropterin <=> 7-Carboxy-7-carbaguanine. 6-Carboxy-5,6,7,8-tetrahydropterin <=> 7-Carboxy-7-carbaguanine + Ammonia (R10002, EC 4.3.99.3). Catalysed by 7-carboxy-7-deazaguanine synthase: queE (HLVA_10160).
(7) 7-Carboxy-7-carbaguanine <=> 7-Cyano-7-carbaguanine. 2 ATP + Ammonia + 7-Carboxy-7-carbaguanine <=> 2 AMP + 2 Diphosphate + 7-Cyano-7-carbaguanine (R09978, EC 6.3.4.20). Catalysed by 7-cyano-7-deazaguanine synthase: queC (HLVA_10150).
(8) 7-Cyano-7-carbaguanine <=> 7-Aminomethyl-7-carbaguanine. 7-Aminomethyl-7-carbaguanine + 2 NADP+ <=> 7-Cyano-7-carbaguanine + 2 NADPH + 2 H+ (R07605, EC 1.7.1.13). Catalysed by 7-cyano-7-deazaguanine reductase: queF (HLVA_10140).

UDP-MurNAc biosynthesis, Fru-6P => UDP-MurNAc (module M00995, complete in this genome)
(1) D-Fructose 6-phosphate <=> D-Glucosamine 6-phosphate. L-Glutamine + D-Fructose 6-phosphate <=> L-Glutamate + D-Glucosamine 6-phosphate (R00768, EC 2.6.1.16). Catalysed by glutamine---fructose-6-phosphate transaminase (isomerizing): HLVA_10900.
(2) D-Glucosamine 6-phosphate <=> alpha-D-Glucosamine 1-phosphate. alpha-D-Glucosamine 1-phosphate <=> D-Glucosamine 6-phosphate (R02060, EC 5.4.2.10). Catalysed by phosphoglucosamine mutase: glmM (HLVA_04900).
(3) alpha-D-Glucosamine 1-phosphate <=> N-Acetyl-alpha-D-glucosamine 1-phosphate. Acetyl-CoA + alpha-D-Glucosamine 1-phosphate <=> CoA + N-Acetyl-alpha-D-glucosamine 1-phosphate (R05332, EC 2.3.1.157). Catalysed by bifunctional UDP-N-acetylglucosamine pyrophosphorylase / glucosamine-1-phosphate N-acetyltransferase: glmU (HLVA_12760).
(4) N-Acetyl-alpha-D-glucosamine 1-phosphate <=> UDP-N-acetyl-alpha-D-glucosamine. UTP + N-Acetyl-alpha-D-glucosamine 1-phosphate <=> Diphosphate + UDP-N-acetyl-alpha-D-glucosamine (R00416, EC 2.7.7.23). Catalysed by bifunctional UDP-N-acetylglucosamine pyrophosphorylase / glucosamine-1-phosphate N-acetyltransferase: glmU.
(5) UDP-N-acetyl-alpha-D-glucosamine <=> UDP-N-acetyl-3-(1-carboxyvinyl)-D-glucosamine. Phosphoenolpyruvate + UDP-N-acetyl-alpha-D-glucosamine <=> UDP-N-acetyl-3-(1-carboxyvinyl)-D-glucosamine + Orthophosphate (R00660, EC 2.5.1.7). Catalysed by UDP-N-acetylglucosamine 1-carboxyvinyltransferase: murA (HLVA_17340).
(6) UDP-N-acetyl-3-(1-carboxyvinyl)-D-glucosamine <=> UDP-N-acetylmuramate. UDP-N-acetylmuramate + NAD+ <=> UDP-N-acetyl-3-(1-carboxyvinyl)-D-glucosamine + NADH + H+ (R03191, EC 1.3.1.98). Catalysed by UDP-N-acetylmuramate dehydrogenase: murB (HLVA_01690). Alternatively: UDP-N-acetylmuramate + NADP+ <=> UDP-N-acetyl-3-(1-carboxyvinyl)-D-glucosamine + NADPH + H+ (R03192, EC 1.3.1.98). Catalysed by UDP-N-acetylmuramate dehydrogenase: murB.

Tryptophan biosynthesis, chorismate => tryptophan (module M00023, complete in this genome)
(1) Chorismate <=> Anthranilate. Chorismate + Ammonia <=> Anthranilate + Pyruvate + H2O (R00985, EC 4.1.3.27). Catalysed by anthranilate synthase component I: trpE (HLVA_09640); anthranilate synthase component II: HLVA_08480. Alternatively: Chorismate + L-Glutamine <=> Anthranilate + Pyruvate + L-Glutamate (R00986, EC 4.1.3.27). Catalysed by anthranilate synthase component I: trpE; anthranilate synthase component II: HLVA_08480.
(2) Anthranilate <=> N-(5-Phospho-D-ribosyl)anthranilate. N-(5-Phospho-D-ribosyl)anthranilate + Diphosphate <=> Anthranilate + 5-Phospho-alpha-D-ribose 1-diphosphate (R01073, EC 2.4.2.18). Catalysed by anthranilate phosphoribosyltransferase: HLVA_08550.
(3) N-(5-Phospho-D-ribosyl)anthranilate <=> 1-(2-Carboxyphenylamino)-1-deoxy-D-ribulose 5-phosphate (R03509, EC 5.3.1.24). Catalysed by phosphoribosylanthranilate isomerase: trpF (HLVA_14490).
(4) 1-(2-Carboxyphenylamino)-1-deoxy-D-ribulose 5-phosphate <=> Indoleglycerol phosphate. 1-(2-Carboxyphenylamino)-1-deoxy-D-ribulose 5-phosphate <=> Indoleglycerol phosphate + CO2 + H2O (R03508, EC 4.1.1.48). Catalysed by indole-3-glycerol phosphate synthase: trpC (HLVA_10600).
(5) Indoleglycerol phosphate <=> L-Tryptophan. L-Serine + Indoleglycerol phosphate <=> L-Tryptophan + D-Glyceraldehyde 3-phosphate + H2O (R02722, EC 4.2.1.20). Catalysed by tryptophan synthase alpha chain: HLVA_12620; tryptophan synthase beta chain: trpB (HLVA_12630).

Threonine biosynthesis, aspartate => homoserine => threonine (module M00018, complete in this genome)
(1) L-Aspartate <=> 4-Phospho-L-aspartate. Reaction R00480 (HLVA_03760), as in step 1 of module M00527.
(2) 4-Phospho-L-aspartate <=> L-Aspartate 4-semialdehyde. Reaction R02291 (asd), as in step 2 of module M00527.
(3) L-Aspartate 4-semialdehyde <=> L-Homoserine. L-Homoserine + NAD+ <=> L-Aspartate 4-semialdehyde + NADH + H+ (R01773, EC 1.1.1.3). Catalysed by homoserine dehydrogenase: thrA (HLVA_03720). Alternatively: L-Homoserine + NADP+ <=> L-Aspartate 4-semialdehyde + NADPH + H+ (R01775, EC 1.1.1.3). Catalysed by homoserine dehydrogenase: thrA.
(4) L-Homoserine <=> O-Phospho-L-homoserine. ATP + L-Homoserine <=> ADP + O-Phospho-L-homoserine (R01771, EC 2.7.1.39). Catalysed by homoserine kinase type II: HLVA_14390.
(5) O-Phospho-L-homoserine <=> L-Threonine. O-Phospho-L-homoserine + H2O <=> L-Threonine + Orthophosphate (R01466, EC 4.2.3.1). Catalysed by threonine synthase: HLVA_03730, thrC (HLVA_09200).

Pyrimidine deoxyribonucleotide biosynthesis, UDP => dTTP (module M00938, complete in this genome)
(1) UDP <=> dUDP. Reaction R02018 (HLVA_04230, HLVA_04220), as in step 7 of module M00053.
(2) dUDP <=> dUTP. Reaction R02331 (ndk), as in step 8 of module M00053.
(3) dUTP <=> dUMP. dUTP + H2O <=> dUMP + Diphosphate (R02100, EC 3.6.1.23). Catalysed by dUTP diphosphatase: dut (HLVA_13370).
(4) dUMP <=> dTMP. 5,10-Methylenetetrahydrofolate + dUMP + NADPH + H+ <=> Tetrahydrofolate + dTMP + NADP+ (R06613, EC 2.1.1.148). Catalysed by thymidylate synthase (FAD): thyX (HLVA_08130).
(5) dTMP <=> dTDP. ATP + dTMP <=> ADP + dTDP (R02094, EC 2.7.4.9). Catalysed by dTMP kinase: tmk (HLVA_02420), HLVA_19030.
(6) dTDP <=> dTTP. ATP + dTDP <=> ADP + dTTP (R02093, EC 2.7.4.6). Catalysed by nucleoside-diphosphate kinase: ndk.

Ornithine biosynthesis, glutamate => ornithine (module M00028, complete in this genome)
(1) L-Glutamate <=> N-Acetyl-L-glutamate. Acetyl-CoA + L-Glutamate <=> CoA + N-Acetyl-L-glutamate (R00259, EC 2.3.1.1). Catalysed by glutamate N-acetyltransferase / amino-acid N-acetyltransferase: argJ1 (HLVA_17280); amino-acid N-acetyltransferase: HLVA_04870.
(2) N-Acetyl-L-glutamate <=> N-Acetyl-L-glutamate 5-phosphate. ATP + N-Acetyl-L-glutamate <=> ADP + N-Acetyl-L-glutamate 5-phosphate (R02649, EC 2.7.2.8). Catalysed by acetylglutamate kinase: argB (HLVA_17270).
(3) N-Acetyl-L-glutamate 5-phosphate <=> N-Acetyl-L-glutamate 5-semialdehyde. N-Acetyl-L-glutamate 5-semialdehyde + Orthophosphate + NADP+ <=> N-Acetyl-L-glutamate 5-phosphate + NADPH + H+ (R03443, EC 1.2.1.38). Catalysed by N-acetyl-gamma-glutamyl-phosphate reductase: argC (HLVA_20320).
(4) N-Acetyl-L-glutamate 5-semialdehyde <=> N-Acetylornithine. N-Acetylornithine + 2-Oxoglutarate <=> N-Acetyl-L-glutamate 5-semialdehyde + L-Glutamate (R02283, EC 2.6.1.11). Catalysed by acetylornithine/N-succinyldiaminopimelate aminotransferase: argD (HLVA_17260).
(5) N-Acetylornithine <=> L-Ornithine. N-Acetylornithine + L-Glutamate <=> L-Ornithine + N-Acetyl-L-glutamate (R02282, EC 2.3.1.35). Catalysed by glutamate N-acetyltransferase / amino-acid N-acetyltransferase: argJ1.

Guanine ribonucleotide biosynthesis, IMP => GDP,GTP (module M00050, complete in this genome)
(1) IMP <=> Xanthosine 5'-phosphate. IMP + NAD+ + H2O <=> Xanthosine 5'-phosphate + NADH + H+ (R01130, EC 1.1.1.205). Catalysed by IMP dehydrogenase: guaB (HLVA_11400).
(2) Xanthosine 5'-phosphate <=> GMP. ATP + Xanthosine 5'-phosphate + Ammonia <=> AMP + Diphosphate + GMP (R01230, EC 6.3.5.2). Catalysed by GMP synthase (glutamine-hydrolysing): guaA (HLVA_10430). Alternatively: ATP + Xanthosine 5'-phosphate + L-Glutamine + H2O <=> AMP + Diphosphate + GMP + L-Glutamate (R01231, EC 6.3.5.2). Catalysed by GMP synthase (glutamine-hydrolysing): guaA.
(3) GMP <=> GDP. ATP + GMP <=> ADP + GDP (R00332, EC 2.7.4.8). Catalysed by guanylate kinase: gmk (HLVA_18530).
(4) GDP <=> GTP. ATP + GDP <=> ADP + GTP (R00330, EC 2.7.4.6). Catalysed by nucleoside-diphosphate kinase: ndk.

Pyrimidine ribonucleotide biosynthesis, UMP => UDP/UTP,CDP/CTP (module M00052, complete in this genome)
(1) UMP <=> UDP. ATP + UMP <=> ADP + UDP (R00158, EC 2.7.4.22). Catalysed by uridylate kinase: pyrH (HLVA_02360).
(2) UDP <=> UTP. ATP + UDP <=> ADP + UTP (R00156, EC 2.7.4.6). Catalysed by nucleoside-diphosphate kinase: ndk.
(3) UTP <=> CTP. ATP + UTP + Ammonia <=> ADP + Orthophosphate + CTP (R00571, EC 6.3.4.2). Catalysed by CTP synthase: HLVA_15580. Alternatively: ATP + UTP + L-Glutamine + H2O <=> ADP + Orthophosphate + CTP + L-Glutamate (R00573, EC 6.3.4.2). Catalysed by CTP synthase: HLVA_15580.
(4) CTP <=> CDP. ATP + CDP <=> ADP + CTP (R00570, EC 2.7.4.6). Catalysed by nucleoside-diphosphate kinase: ndk.

ADP-LDmanHep biosynthesis, sedoheptulose-7P => ADP-LDmanHep (module M00064, complete in this genome)
(1) Sedoheptulose 7-phosphate <=> D-glycero-beta-D-manno-Heptose 7-phosphate (R05645, EC 5.3.1.28). Catalysed by D-sedoheptulose 7-phosphate isomerase: gmhA2 (HLVA_19750), gmhA (HLVA_20940).
(2) D-glycero-beta-D-manno-Heptose 7-phosphate <=> D-glycero-beta-D-manno-Heptose 1,7-bisphosphate. ATP + D-glycero-beta-D-manno-Heptose 7-phosphate <=> ADP + D-glycero-beta-D-manno-Heptose 1,7-bisphosphate (R05646, EC 2.7.1.167). Catalysed by D-glycero-beta-D-manno-heptose-7-phosphate kinase: HLVA_19320.
(3) D-glycero-beta-D-manno-Heptose 1,7-bisphosphate <=> D-glycero-beta-D-manno-Heptose 1-phosphate. D-glycero-beta-D-manno-Heptose 1,7-bisphosphate + H2O <=> D-glycero-beta-D-manno-Heptose 1-phosphate + Orthophosphate (R05647, EC 3.1.3.82). Catalysed by D-glycero-D-manno-heptose 1,7-bisphosphate phosphatase: gmhB (HLVA_01560), wcbN (HLVA_19730).
(4) D-glycero-beta-D-manno-Heptose 1-phosphate <=> ADP-D-glycero-beta-D-manno-heptose. ATP + D-glycero-beta-D-manno-Heptose 1-phosphate <=> Diphosphate + ADP-D-glycero-beta-D-manno-heptose (R05644, EC 2.7.7.70). Catalysed by D-glycero-beta-D-manno-heptose 1-phosphate adenylyltransferase: HLVA_13620.
(5) ADP-D-glycero-beta-D-manno-heptose <=> ADP-L-glycero-beta-D-manno-heptose (R05176, EC 5.1.3.20). Catalysed by ADP-L-glycero-D-manno-heptose 6-epimerase: hldD (HLVA_04150).

Citrate cycle, first carbon oxidation, oxaloacetate => 2-oxoglutarate (module M00010, complete in this genome)
(1) Oxaloacetate + Acetyl-CoA <=> Citrate. Citrate + CoA <=> Acetyl-CoA + H2O + Oxaloacetate (R00351, EC 2.3.3.3). Catalysed by citrate (Re)-synthase: HLVA_11480.
(2) Citrate <=> Isocitrate. Citrate <=> cis-Aconitate + H2O (R01325, EC 4.2.1.3). Catalysed by aconitate hydratase 2 / 2-methylisocitrate dehydratase: acnB (HLVA_12400). Then: Isocitrate <=> cis-Aconitate + H2O (R01900, EC 4.2.1.3). Catalysed by aconitate hydratase 2 / 2-methylisocitrate dehydratase: acnB. Alternatively: Citrate <=> Isocitrate (R01324, EC 4.2.1.3). Catalysed by aconitate hydratase 2 / 2-methylisocitrate dehydratase: acnB.
(3) Isocitrate <=> 2-Oxoglutarate. Isocitrate + NAD+ <=> 2-Oxoglutarate + CO2 + NADH + H+ (R00709, EC 1.1.1.41). Catalysed by isocitrate dehydrogenase (NAD+): citC (HLVA_14440).

NAD biosynthesis, aspartate => quinolinate => NAD (module M00115, complete in this genome)
(1) L-Aspartate <=> Iminoaspartate. L-Aspartate + Oxygen <=> Iminoaspartate + Hydrogen peroxide (R00481, EC 1.4.3.16). Catalysed by L-aspartate oxidase: nadB (HLVA_15760).
(2) Iminoaspartate <=> Quinolinate. Quinolinate + 2 H2O + Orthophosphate <=> Iminoaspartate + Glycerone phosphate (R04292, EC 2.5.1.72). Catalysed by quinolinate synthase: nadA (HLVA_17400).
(3) Quinolinate <=> Nicotinate D-ribonucleotide. Nicotinate D-ribonucleotide + Diphosphate + CO2 <=> Quinolinate + 5-Phospho-alpha-D-ribose 1-diphosphate (R03348, EC 2.4.2.19). Catalysed by nicotinate-nucleotide pyrophosphorylase (carboxylating): HLVA_02600.
(4) Nicotinate D-ribonucleotide <=> Deamino-NAD+. ATP + Nicotinate D-ribonucleotide <=> Diphosphate + Deamino-NAD+ (R03005, EC 2.7.7.18). Catalysed by nicotinate-nucleotide adenylyltransferase: nadD (HLVA_12200).
(5) Deamino-NAD+ <=> NAD+. ATP + Deamino-NAD+ + Ammonia <=> AMP + Diphosphate + NAD+ (R00189, EC 6.3.1.5). Catalysed by NAD+ synthase: nadE (HLVA_04740).

Pentose phosphate pathway, non-oxidative phase, fructose-6P => ribose-5P (module M00007, complete in this genome)
(1) D-Fructose 6-phosphate + D-Glyceraldehyde 3-phosphate <=> D-Erythrose 4-phosphate + D-Xylulose 5-phosphate (R01067, EC 2.2.1.1). Catalysed by transketolase: HLVA_06080, HLVA_06090.
(2) D-Erythrose 4-phosphate + D-Fructose 6-phosphate <=> Sedoheptulose 7-phosphate + D-Glyceraldehyde 3-phosphate. Sedoheptulose 7-phosphate + D-Glyceraldehyde 3-phosphate <=> D-Erythrose 4-phosphate + D-Fructose 6-phosphate (R08575, EC 2.2.1.2). Catalysed by transaldolase: tal (HLVA_14130).
(3) Sedoheptulose 7-phosphate + D-Glyceraldehyde 3-phosphate <=> D-Ribose 5-phosphate + D-Xylulose 5-phosphate (R01641, EC 2.2.1.1). Catalysed by transketolase: HLVA_06080, HLVA_06090.
(4) D-Xylulose 5-phosphate <=> D-Ribulose 5-phosphate. D-Ribulose 5-phosphate <=> D-Xylulose 5-phosphate (R01529, EC 5.1.3.1). Catalysed by ribulose-phosphate 3-epimerase: HLVA_11090.
(5) D-Ribulose 5-phosphate <=> D-Ribose 5-phosphate. D-Ribose 5-phosphate <=> D-Ribulose 5-phosphate (R01056, EC 5.3.1.6). Catalysed by ribose 5-phosphate isomerase B: rpiB (HLVA_10030).

Coenzyme A biosynthesis, pantothenate => CoA (module M00120, complete in this genome)
(1) Pantothenate <=> D-4'-Phosphopantothenate. ATP + Pantothenate <=> ADP + D-4'-Phosphopantothenate (R03018, EC 2.7.1.33). Catalysed by type III pantothenate kinase: coaX (HLVA_14040).
(2) D-4'-Phosphopantothenate <=> (R)-4'-Phosphopantothenoyl-L-cysteine. CTP + D-4'-Phosphopantothenate + L-Cysteine <=> CMP + Diphosphate + (R)-4'-Phosphopantothenoyl-L-cysteine (R04231, EC 6.3.2.5). Catalysed by phosphopantothenoylcysteine decarboxylase / phosphopantothenate---cysteine ligase: HLVA_18510.
(3) (R)-4'-Phosphopantothenoyl-L-cysteine <=> Pantetheine 4'-phosphate. (R)-4'-Phosphopantothenoyl-L-cysteine <=> Pantetheine 4'-phosphate + CO2 (R03269, EC 4.1.1.36). Catalysed by phosphopantothenoylcysteine decarboxylase / phosphopantothenate---cysteine ligase: HLVA_18510.
(4) Pantetheine 4'-phosphate <=> Dephospho-CoA. ATP + Pantetheine 4'-phosphate <=> Diphosphate + Dephospho-CoA (R03035, EC 2.7.7.3). Catalysed by pantetheine-phosphate adenylyltransferase: coaD (HLVA_09570).
(5) Dephospho-CoA <=> CoA. ATP + Dephospho-CoA <=> ADP + CoA (R00130, EC 2.7.1.24). Catalysed by dephospho-CoA kinase: coaE (HLVA_05860).

Adenine ribonucleotide biosynthesis, IMP => ADP,ATP (module M00049, complete in this genome)
(1) IMP <=> N6-(1,2-Dicarboxyethyl)-AMP. GTP + IMP + L-Aspartate <=> GDP + Orthophosphate + N6-(1,2-Dicarboxyethyl)-AMP (R01135, EC 6.3.4.4). Catalysed by adenylosuccinate synthase: purA (HLVA_15650).
(2) N6-(1,2-Dicarboxyethyl)-AMP <=> AMP. N6-(1,2-Dicarboxyethyl)-AMP <=> Fumarate + AMP (R01083, EC 4.3.2.2). Catalysed by adenylosuccinate lyase: HLVA_04860.
(3) AMP <=> ADP. ATP + AMP <=> 2 ADP (R00127, EC 2.7.4.3). Catalysed by adenylate kinase: HLVA_01130.
(4) ADP <=> ATP. ATP + NDP <=> ADP + Nucleoside triphosphate (R00331, EC 2.7.4.6). Catalysed by nucleoside-diphosphate kinase: ndk.

CMP-KDO biosynthesis, ribulose-5P => CMP-KDO (module M00063, complete in this genome)
(1) D-Ribulose 5-phosphate <=> D-Arabinose 5-phosphate. D-Arabinose 5-phosphate <=> D-Ribulose 5-phosphate (R01530, EC 5.3.1.13). Catalysed by arabinose-5-phosphate isomerase: HLVA_12280.
